Aminobenzoate degradation in an organism or community that the file does not name
Subsystem of Bordetella_SEED_model (BioSystemsUM/merlinv4_paper), a genome-scale metabolic model of an organism or community that the file does not name. It holds 3 reactions and 2 genes.
The model file names no subsystems; reactions are grouped by the subsystem or pathway that their identifiers have in BiGG, VMH, KEGG or MetaCyc, so a group may be only a fragment of its pathway.

1. rxn03721, EC 3.1.8.1
   H2O + DNTP <=> H+ + PNP + DETP  (cytosol_0)
   Genes: BP2275

2. rxn03837, EC 3.1.8.1
   H2O + Paraoxon <=> H+ + PNP + Diethylphosphoric acid  (cytosol_0)
   Genes: BP2275

3. 4 hydroxybenzoate carboxy lyase phenol forming, EC 4.1.1.61
   H+ + 4-Hydroxybenzoate <=> CO2 + Phenol  (cytosol_0)
   Genes: BP1294

Genes: BP2275, BP1294